Pinene, camphor and geraniol degradation - Pantoea sp. MT58
KEGG pathway pamt00907
Organism: Pantoea sp. MT58 (Prokaryotes > Bacteria > Enterobacteria > Pantoea)
Projected from a reference pathway through KEGG orthologs, so not all of it need apply to this organism.
Only part of this genome's gene assignments is listed here.
Class: Metabolism > Metabolism of terpenoids and polyketides

Reactions
  7-Methyl-3-oxo-6-octenoyl-CoA => 5-Methylhex-4-enoyl-CoA. 7-Methyl-3-oxo-6-octenoyl-CoA + CoA <=> 5-Methylhex-4-enoyl-CoA + Acetyl-CoA (R08091, EC 2.3.1.16). Catalysed by acetyl-CoA acyltransferase: fadI (IAI47_06125), fadA (IAI47_18235).
  (2E)-5-Methylhexa-2,4-dienoyl-CoA => 3-Hydroxy-5-methylhex-4-enoyl-CoA. (2E)-5-Methylhexa-2,4-dienoyl-CoA + H2O <=> 3-Hydroxy-5-methylhex-4-enoyl-CoA (R08093, EC 4.2.1.17). Catalysed by 3-hydroxyacyl-CoA dehydrogenase / enoyl-CoA hydratase / 3-hydroxybutyryl-CoA epimerase: fadJ (IAI47_06130); 3-hydroxyacyl-CoA dehydrogenase / enoyl-CoA hydratase / 3-hydroxybutyryl-CoA epimerase / enoyl-CoA isomerase: fadB (IAI47_18230).
  3-Hydroxy-5-methylhex-4-enoyl-CoA => 5-Methyl-3-oxo-4-hexenoyl-CoA. 3-Hydroxy-5-methylhex-4-enoyl-CoA + NAD+ <=> 5-Methyl-3-oxo-4-hexenoyl-CoA + NADH + H+ (R08094, EC 1.1.1.35). Catalysed by 3-hydroxyacyl-CoA dehydrogenase / enoyl-CoA hydratase / 3-hydroxybutyryl-CoA epimerase: fadJ; 3-hydroxyacyl-CoA dehydrogenase / enoyl-CoA hydratase / 3-hydroxybutyryl-CoA epimerase / enoyl-CoA isomerase: fadB.
  5-Methyl-3-oxo-4-hexenoyl-CoA => 3-Methylcrotonyl-CoA. 5-Methyl-3-oxo-4-hexenoyl-CoA + CoA <=> 3-Methylcrotonyl-CoA + Acetyl-CoA (R08095, EC 2.3.1.16). Catalysed by acetyl-CoA acyltransferase: fadI, fadA.
  cis-2-Methyl-5-isopropylhexa-2,5-dienoyl-CoA => 3-Hydroxy-2,6-dimethyl-5-methylene-heptanoyl-CoA. cis-2-Methyl-5-isopropylhexa-2,5-dienoyl-CoA + H2O <=> 3-Hydroxy-2,6-dimethyl-5-methylene-heptanoyl-CoA (R06411, EC 4.2.1.17). Catalysed by 3-hydroxyacyl-CoA dehydrogenase / enoyl-CoA hydratase / 3-hydroxybutyryl-CoA epimerase: fadJ; 3-hydroxyacyl-CoA dehydrogenase / enoyl-CoA hydratase / 3-hydroxybutyryl-CoA epimerase / enoyl-CoA isomerase: fadB.
  trans-2-Methyl-5-isopropylhexa-2,5-dienoyl-CoA => 3-Hydroxy-2,6-dimethyl-5-methylene-heptanoyl-CoA. trans-2-Methyl-5-isopropylhexa-2,5-dienoyl-CoA + H2O <=> 3-Hydroxy-2,6-dimethyl-5-methylene-heptanoyl-CoA (R06412, EC 4.2.1.17). Catalysed by 3-hydroxyacyl-CoA dehydrogenase / enoyl-CoA hydratase / 3-hydroxybutyryl-CoA epimerase: fadJ; 3-hydroxyacyl-CoA dehydrogenase / enoyl-CoA hydratase / 3-hydroxybutyryl-CoA epimerase / enoyl-CoA isomerase: fadB.
